A KEGG organism pathway
Organism: Ursus maritimus (polar bear) (Eukaryotes > Animals > Mammals > Carnivora) (part 1 of 3)
Genes are placed on KEGG's reference pathway by orthology. The organism may not use every step.

## Reaction sequence 1
1. Glycine <=> 5-Aminolevulinate. Succinyl-CoA + Glycine <=> 5-Aminolevulinate + CoA + CO2 (R00830, EC 2.3.1.37). Catalysed by 5-aminolevulinate synthase: ALAS1 (103674770), ALAS2 (103682097).
2. 5-Aminolevulinate <=> Porphobilinogen. 2 5-Aminolevulinate <=> Porphobilinogen + 2 H2O (R00036, EC 4.2.1.24). Catalysed by porphobilinogen synthase: ALAD (103678603).
3. Porphobilinogen <=> Hydroxymethylbilane. 4 Porphobilinogen + H2O <=> Hydroxymethylbilane + 4 Ammonia (R00084, EC 2.5.1.61). Catalysed by hydroxymethylbilane synthase: HMBS (103662317).
4. Hydroxymethylbilane <=> Uroporphyrinogen III. Hydroxymethylbilane <=> Uroporphyrinogen III + H2O (R03165, EC 4.2.1.75). Catalysed by uroporphyrinogen-III synthase: UROS (103658113).
5. Uroporphyrinogen III <=> Coproporphyrinogen III. Uroporphyrinogen III <=> Coproporphyrinogen III + 4 CO2 (R03197, EC 4.1.1.37). Catalysed by uroporphyrinogen decarboxylase: UROD (103670782).
6. Coproporphyrinogen III <=> Protoporphyrinogen IX. Coproporphyrinogen III + Oxygen <=> Protoporphyrinogen IX + 2 CO2 + 2 H2O (R03220, EC 1.3.3.3). Catalysed by coproporphyrinogen III oxidase: CPOX (103673239).
7. Protoporphyrinogen IX <=> Protoporphyrin. Protoporphyrinogen IX + 3 Oxygen <=> Protoporphyrin + 3 Hydrogen peroxide (R03222, EC 1.3.3.4). Catalysed by protoporphyrinogen/coproporphyrinogen III oxidase: PPOX (103672018).
8. Protoporphyrin <=> Heme. Protoporphyrin + Fe2+ <=> Heme + 2 H+ (R00310, EC 4.98.1.1). Catalysed by protoporphyrin/coproporphyrin ferrochelatase: FECH (103676098).

## Reaction sequence 2
1. Acetyl-CoA <=> Acetoacetyl-CoA. 2 Acetyl-CoA <=> CoA + Acetoacetyl-CoA (R00238, EC 2.3.1.16, 2.3.1.9). Catalysed by acetyl-CoA C-acetyltransferase: ACAT2 (103660831), ACAT1 (103662540); acetyl-CoA acyltransferase 2: ACAA2 (103664100); acetyl-CoA acyltransferase: HADHB (103671671); acetyl-CoA acyltransferase 1: ACAA1 (103682196).
2. Acetoacetyl-CoA + Acetyl-CoA <=> (S)-3-Hydroxy-3-methylglutaryl-CoA. (S)-3-Hydroxy-3-methylglutaryl-CoA + CoA <=> Acetyl-CoA + H2O + Acetoacetyl-CoA (R01978, EC 2.3.3.10). Catalysed by hydroxymethylglutaryl-CoA synthase: HMGCS1 (103664652), HMGCS2 (103677121).
3. (S)-3-Hydroxy-3-methylglutaryl-CoA <=> (R)-Mevalonate. (R)-Mevalonate + CoA + 2 NADP+ <=> (S)-3-Hydroxy-3-methylglutaryl-CoA + 2 NADPH + 2 H+ (R02082, EC 1.1.1.34). Catalysed by hydroxymethylglutaryl-CoA reductase (NADPH): HMGCR (103663564).
4. (R)-Mevalonate <=> (R)-5-Phosphomevalonate. ATP + (R)-Mevalonate <=> ADP + (R)-5-Phosphomevalonate (R02245, EC 2.7.1.36). Catalysed by mevalonate kinase: MVK (103678293).
5. (R)-5-Phosphomevalonate <=> (R)-5-Diphosphomevalonate. ATP + (R)-5-Phosphomevalonate <=> ADP + (R)-5-Diphosphomevalonate (R03245, EC 2.7.4.2). Catalysed by phosphomevalonate kinase: PMVK (103668387).
6. (R)-5-Diphosphomevalonate <=> Isopentenyl diphosphate. ATP + (R)-5-Diphosphomevalonate <=> ADP + Orthophosphate + Isopentenyl diphosphate + CO2 (R01121, EC 4.1.1.33). Catalysed by diphosphomevalonate decarboxylase: MVD (103673954).
7. Isopentenyl diphosphate <=> Dimethylallyl diphosphate (R01123, EC 5.3.3.2). Catalysed by isopentenyl-diphosphate Delta-isomerase: IDI1 (103673985).

## Reaction sequence 3
1. Dimethylallyl diphosphate + Isopentenyl diphosphate <=> Geranyl diphosphate. Dimethylallyl diphosphate + Isopentenyl diphosphate <=> Diphosphate + Geranyl diphosphate (R01658, EC 2.5.1.1). Catalysed by farnesyl diphosphate synthase: FDPS (103668371); geranylgeranyl diphosphate synthase, type III: GGPS1 (103661894).
2. Geranyl diphosphate + Isopentenyl diphosphate <=> trans,trans-Farnesyl diphosphate. Geranyl diphosphate + Isopentenyl diphosphate <=> Diphosphate + trans,trans-Farnesyl diphosphate (R02003, EC 2.5.1.10). Catalysed by farnesyl diphosphate synthase: FDPS; geranylgeranyl diphosphate synthase, type III: GGPS1.
3. trans,trans-Farnesyl diphosphate + Isopentenyl diphosphate <=> Geranylgeranyl diphosphate. trans,trans-Farnesyl diphosphate + Isopentenyl diphosphate <=> Diphosphate + Geranylgeranyl diphosphate (R02061, EC 2.5.1.29). Catalysed by geranylgeranyl diphosphate synthase, type III: GGPS1.

## Reaction sequence 4 (genes listed for only part of it)
1. trans,trans-Farnesyl diphosphate <=> Presqualene diphosphate. 2 trans,trans-Farnesyl diphosphate <=> Diphosphate + Presqualene diphosphate (R00702, EC 2.5.1.21). Catalysed by farnesyl-diphosphate farnesyltransferase: FDFT1 (103675932).
2. Presqualene diphosphate <=> Squalene. Presqualene diphosphate + NADPH + H+ <=> Diphosphate + Squalene + NADP+ (R02872, EC 2.5.1.21). Catalysed by farnesyl-diphosphate farnesyltransferase: FDFT1.
3. Squalene <=> (S)-2,3-Epoxysqualene. Squalene + Oxygen + [Reduced NADPH---hemoprotein reductase] <=> (S)-2,3-Epoxysqualene + [Oxidized NADPH---hemoprotein reductase] + H2O (R02874, EC 1.14.14.17). Catalysed by squalene monooxygenase: SQLE (103661624).
4. (S)-2,3-Epoxysqualene <=> Lanosterol (R03199, EC 5.4.99.7). Catalysed by lanosterol synthase: LSS (103680679).
5. Lanosterol <=> 4,4-Dimethyl-5alpha-cholesta-8,14,24-trien-3beta-ol. Lanosterol + 3 [Reduced NADPH---hemoprotein reductase] + 3 Oxygen <=> 4,4-Dimethyl-5alpha-cholesta-8,14,24-trien-3beta-ol + Formate + 3 [Oxidized NADPH---hemoprotein reductase] + 4 H2O (R05640, EC 1.14.14.154). Catalysed by sterol 14alpha-demethylase: 103658707.
6. 4,4-Dimethyl-5alpha-cholesta-8,14,24-trien-3beta-ol <=> 14-Demethyllanosterol. 14-Demethyllanosterol + NADP+ <=> 4,4-Dimethyl-5alpha-cholesta-8,14,24-trien-3beta-ol + NADPH + H+ (R05639, EC 1.3.1.70). Catalysed by Delta14-sterol reductase: TM7SF2 (103679569); Delta14-sterol reductase (lamin-B receptor): LBR (103669083).
7. 14-Demethyllanosterol <=> 4alpha-Methylzymosterol-4-carboxylate. 14-Demethyllanosterol + 6 Ferrocytochrome b5 + 3 Oxygen + 6 H+ <=> 4alpha-Methylzymosterol-4-carboxylate + 6 Ferricytochrome b5 + 4 H2O (R07509, EC 1.14.18.9). Catalysed by methylsterol monooxygenase: MSMO1 (103658127).
8. 4alpha-Methylzymosterol-4-carboxylate <=> 3-Keto-4-methylzymosterol. 4alpha-Methylzymosterol-4-carboxylate + NADP+ <=> 3-Keto-4-methylzymosterol + NADPH + H+ + CO2 (R07494, EC 1.1.1.170). Catalysed by sterol-4alpha-carboxylate 3-dehydrogenase (decarboxylating): NSDHL (103674163).
9. 3-Keto-4-methylzymosterol <=> 4alpha-Methylzymosterol. 3-Keto-4-methylzymosterol + NADPH + H+ <=> 4alpha-Methylzymosterol + NADP+ (R07495, EC 1.1.1.270). Catalysed by 17beta-estradiol 17-dehydrogenase / 3beta-hydroxysteroid 3-dehydrogenase: HSD17B7 (103658287).
10. 4alpha-Methylzymosterol <=> 4alpha-Carboxy-5alpha-cholesta-8,24-dien-3beta-ol. 4alpha-Methylzymosterol + 6 Ferrocytochrome b5 + 3 Oxygen + 6 H+ <=> 4alpha-Carboxy-5alpha-cholesta-8,24-dien-3beta-ol + 6 Ferricytochrome b5 + 4 H2O (R12403, EC 1.14.18.9). Catalysed by methylsterol monooxygenase: MSMO1.
11. 4alpha-Carboxy-5alpha-cholesta-8,24-dien-3beta-ol <=> Zymosterone. 4alpha-Carboxy-5alpha-cholesta-8,24-dien-3beta-ol + NADP+ <=> Zymosterone + NADPH + H+ + CO2 (R12404, EC 1.1.1.170). Catalysed by sterol-4alpha-carboxylate 3-dehydrogenase (decarboxylating): NSDHL.
12. Zymosterone <=> Zymosterol. Zymosterone + NADPH + H+ <=> Zymosterol + NADP+ (R12405, EC 1.1.1.270). Catalysed by 17beta-estradiol 17-dehydrogenase / 3beta-hydroxysteroid 3-dehydrogenase: HSD17B7.
13. Zymosterol <=> Fecosterol. Reaction R04427. No gene is listed for this step.
14. Fecosterol => Episterol. Reaction R07497. No gene is listed for this step.
15. Episterol <=> 5-Dehydroepisterol. Episterol + 2 Ferrocytochrome b5 + Oxygen + 2 H+ <=> 5-Dehydroepisterol + 2 Ferricytochrome b5 + 2 H2O (R07491, EC 1.14.19.20). Catalysed by Delta7-sterol 5-desaturase: SC5D (103662293).
16. 5-Dehydroepisterol <=> Ergosta-5,7,22,24(28)-tetraen-3beta-ol. Reaction R07506. No gene is listed for this step.
17. Ergosta-5,7,22,24(28)-tetraen-3beta-ol <=> Ergosterol. Reaction R05641. No gene is listed for this step.
18. Ergosterol => Vitamin D2. Ergosterol + hn <=> Vitamin D2 (R03677). Non-enzymatic.

## Reaction sequence 5 (genes listed for only part of it)
1. D-Ribulose 1,5-bisphosphate <=> 2-Phosphoglycolate + 3-Phospho-D-glycerate. Reaction R03140. No gene is listed for this step.
2. 2-Phosphoglycolate <=> Glycolate. 2-Phosphoglycolate + H2O <=> Glycolate + Orthophosphate (R01334, EC 3.1.3.18). Catalysed by phosphoglycolate phosphatase: PGP (103668491).
3. Glycolate + Oxygen <=> Glyoxylate + Hydrogen peroxide (R00475, EC 1.1.3.15). Catalysed by (S)-2-hydroxy-acid oxidase: HAO1 (103674424), HAO2 (103677124).
4. Hydrogen peroxide <=> Oxygen. 2 Hydrogen peroxide <=> Oxygen + 2 H2O (R00009, EC 1.11.1.6). Catalysed by catalase: CAT (103659323).
5. From the product of step 3: Glyoxylate + L-Glutamate <=> 2-Oxoglutarate + Glycine. Glycine + 2-Oxoglutarate <=> Glyoxylate + L-Glutamate (R00372, EC 2.6.1.44). Catalysed by alanine-glyoxylate transaminase / (R)-3-amino-2-methylpropionate-pyruvate transaminase: AGXT2 (103664720); alanine-glyoxylate transaminase / serine-glyoxylate transaminase / serine-pyruvate transaminase: AGXT (103662813).
- Alternative to step 5: Glyoxylate => Glycine. L-Alanine + Glyoxylate <=> Pyruvate + Glycine (R00369, EC 2.6.1.44). Catalysed by alanine-glyoxylate transaminase / (R)-3-amino-2-methylpropionate-pyruvate transaminase: AGXT2; alanine-glyoxylate transaminase / serine-glyoxylate transaminase / serine-pyruvate transaminase: AGXT.
6. Glycine <=> L-Serine. 5,10-Methylenetetrahydrofolate + Glycine + H2O <=> Tetrahydrofolate + L-Serine (R00945, EC 2.1.2.1). Catalysed by glycine hydroxymethyltransferase: SHMT2 (103656463), SHMT1 (103658499).
7. L-Serine + Glyoxylate <=> Hydroxypyruvate + Glycine (R00588, EC 2.6.1.45). Catalysed by alanine-glyoxylate transaminase / serine-glyoxylate transaminase / serine-pyruvate transaminase: AGXT.
8. Hydroxypyruvate <=> D-Glycerate. D-Glycerate + NAD+ <=> Hydroxypyruvate + NADH + H+ (R01388, EC 1.1.1.81). Catalysed by glyoxylate/hydroxypyruvate reductase: GRHPR (103678479). Alternatively: D-Glycerate + NADP+ <=> Hydroxypyruvate + NADPH + H+ (R01392, EC 1.1.1.79, 1.1.1.81). Catalysed by glyoxylate/hydroxypyruvate reductase: GRHPR.
9. D-Glycerate <=> 3-Phospho-D-glycerate. Reaction R01514. No gene is listed for this step.
10. From the product of step 7: Glycine <=> Ammonia. Glycine + Tetrahydrofolate + NAD+ <=> 5,10-Methylenetetrahydrofolate + Ammonia + CO2 + NADH + H+ (R01221, EC 1.4.1.27). Catalysed by glycine cleavage system P protein (glycine dehydrogenase): GLDC (103662214); dihydrolipoyl dehydrogenase: DLD (103674705); glycine cleavage system T protein (aminomethyltransferase): AMT (103674822); glycine cleavage system H protein: GCSH (103662083).

## Reaction sequence 6 (genes listed for only part of it)
1. Ammonia <=> L-Glutamine. ATP + L-Glutamate + Ammonia <=> ADP + Orthophosphate + L-Glutamine (R00253, EC 6.3.1.2). Catalysed by glutamine synthetase: GLUL (103672426).
2. L-Glutamine <=> Carbamoyl phosphate. 2 ATP + L-Glutamine + HCO3- + H2O <=> 2 ADP + Orthophosphate + L-Glutamate + Carbamoyl phosphate (R00575, EC 6.3.5.5). Catalysed by carbamoyl-phosphate synthase / aspartate carbamoyltransferase / dihydroorotase: 103671649.
3. Carbamoyl phosphate <=> L-Citrulline. Carbamoyl phosphate + L-Ornithine <=> Orthophosphate + L-Citrulline (R01398, EC 2.1.3.3). Catalysed by ornithine carbamoyltransferase: OTC (103668232).
4. L-Citrulline <=> N-(L-Arginino)succinate. ATP + L-Citrulline + L-Aspartate <=> AMP + Diphosphate + N-(L-Arginino)succinate (R01954, EC 6.3.4.5). Catalysed by argininosuccinate synthase: ASS1 (103670262).
5. N-(L-Arginino)succinate <=> L-Arginine. N-(L-Arginino)succinate <=> Fumarate + L-Arginine (R01086, EC 4.3.2.1). Catalysed by argininosuccinate lyase: ASL (103670183).
6. L-Arginine <=> CO2 + Ammonia. Reaction R13308. No gene is listed for this step.

## Reaction sequence 7 (genes listed for only part of it)
1. Acetyl-CoA + Oxaloacetate <=> Citrate. Citrate + CoA <=> Acetyl-CoA + H2O + Oxaloacetate (R00351, EC 2.3.3.1). Catalysed by citrate synthase: CS (103656932).
2. Citrate <=> cis-Aconitate. Citrate <=> cis-Aconitate + H2O (R01325, EC 4.2.1.3). Catalysed by aconitate hydratase: ACO1 (103667019), ACO2 (103674083).
3. cis-Aconitate <=> Isocitrate. Isocitrate <=> cis-Aconitate + H2O (R01900, EC 4.2.1.3). Catalysed by aconitate hydratase: ACO1, ACO2.
4. Isocitrate <=> Glyoxylate. Reaction R00479. No gene is listed for this step.
5. Acetyl-CoA + Glyoxylate => (S)-Malate. Reaction R00472 or R00473 then R10612. No gene is listed for this step.
6. (S)-Malate <=> Oxaloacetate. (S)-Malate + NAD+ <=> Oxaloacetate + NADH + H+ (R00342, EC 1.1.1.37). Catalysed by malate dehydrogenase: MDH1 (103671312); malate dehydrogenase: MDH2 (103670144).

## Further reactions
- Obtusifoliol <=> 4alpha-Methyl-5alpha-ergosta-8,14,24(28)-trien-3beta-ol. Obtusifoliol + 3 [Reduced NADPH---hemoprotein reductase] + 3 Oxygen <=> 4alpha-Methyl-5alpha-ergosta-8,14,24(28)-trien-3beta-ol + Formate + 3 [Oxidized NADPH---hemoprotein reductase] + 4 H2O (R05731, EC 1.14.14.154). Catalysed by sterol 14alpha-demethylase: 103658707.
- 4alpha-Methyl-5alpha-ergosta-8,14,24(28)-trien-3beta-ol <=> 4alpha-Methylfecosterol. 4alpha-Methyl-5alpha-ergosta-8,14,24(28)-trien-3beta-ol + NADPH + H+ <=> 4alpha-Methylfecosterol + NADP+ (R07483, EC 1.3.1.70). Catalysed by Delta14-sterol reductase: TM7SF2.
- 4alpha-Methylfecosterol <=> 24-Methylenelophenol (R07484, EC 5.3.3.5). Catalysed by cholestenol Delta-isomerase: EBP (103663596).
- Delta7-Avenasterol <=> 5-Dehydroavenasterol. Delta7-Avenasterol + 2 Ferrocytochrome b5 + Oxygen + 2 H+ <=> 5-Dehydroavenasterol + 2 Ferricytochrome b5 + 2 H2O (R07486, EC 1.14.19.20). Catalysed by Delta7-sterol 5-desaturase: SC5D.
- 5-Dehydroavenasterol <=> Isofucosterol (R07487, EC 1.3.1.21). Catalysed by 7-dehydrocholesterol reductase: DHCR7 (103671131).
- Isofucosterol <=> beta-Sitosterol. Isofucosterol + NADPH + H+ <=> beta-Sitosterol + NADP+ (R07488, EC 1.3.1.-). Catalysed by Delta24-sterol reductase: DHCR24 (103670864).
- 5-Dehydroepisterol <=> 24-Methylenecholesterol (R07492, EC 1.3.1.21). Catalysed by 7-dehydrocholesterol reductase: DHCR7.
- 24-Methylenecholesterol <=> Campesterol. 24-Methylenecholesterol + NADPH + H+ <=> Campesterol + NADP+ (R07493, EC 1.3.1.-). Catalysed by Delta24-sterol reductase: DHCR24.
- OPC8-CoA <=> trans-2-Enoyl-OPC8-CoA. OPC8-CoA + FAD <=> trans-2-Enoyl-OPC8-CoA + FADH2 (R07888, EC 1.3.3.6). Catalysed by acyl-CoA oxidase: ACOX1 (103665753), ACOX3 (103676728).
- 3-Oxo-OPC8-CoA <=> OPC6-CoA. OPC6-CoA + Acetyl-CoA <=> CoA + 3-Oxo-OPC8-CoA (R07891, EC 2.3.1.16). Catalysed by acetyl-CoA acyltransferase 1: ACAA1.
- OPC6-CoA <=> trans-2-Enoyl-OPC6-CoA. OPC6-CoA + FAD <=> trans-2-Enoyl-OPC6-CoA + FADH2 (R07892, EC 1.3.3.6). Catalysed by acyl-CoA oxidase: ACOX1, ACOX3.
- 3-Oxo-OPC6-CoA <=> OPC4-CoA. OPC4-CoA + Acetyl-CoA <=> CoA + 3-Oxo-OPC6-CoA (R07895, EC 2.3.1.16). Catalysed by acetyl-CoA acyltransferase 1: ACAA1.
- OPC4-CoA <=> trans-2-Enoyl-OPC4-CoA. OPC4-CoA + FAD <=> trans-2-Enoyl-OPC4-CoA + FADH2 (R07896, EC 1.3.3.6). Catalysed by acyl-CoA oxidase: ACOX1, ACOX3.
- 3-Oxo-OPC4-CoA <=> (+)-7-Isojasmonic acid CoA. (+)-7-Isojasmonic acid CoA + Acetyl-CoA <=> CoA + 3-Oxo-OPC4-CoA (R07899, EC 2.3.1.16). Catalysed by acetyl-CoA acyltransferase 1: ACAA1.
- 3-Methyl-2-oxobutanoic acid <=> L-Valine. L-Valine + 2-Oxoglutarate <=> 3-Methyl-2-oxobutanoic acid + L-Glutamate (R01214, EC 2.6.1.42). Catalysed by branched-chain amino acid aminotransferase: BCAT2 (103657103), BCAT1 (103665239).
- (S)-3-Methyl-2-oxopentanoic acid <=> L-Isoleucine. L-Isoleucine + 2-Oxoglutarate <=> (S)-3-Methyl-2-oxopentanoic acid + L-Glutamate (R02199, EC 2.6.1.42). Catalysed by branched-chain amino acid aminotransferase: BCAT2, BCAT1.
- L-Glutamate <=> L-Glutamyl-tRNA(Glu). tRNA(Glu) + L-Glutamate + ATP <=> L-Glutamyl-tRNA(Glu) + Diphosphate + AMP (R05578, EC 6.1.1.17). Catalysed by glutamyl-tRNA synthetase: EARS2 (103668858); bifunctional glutamyl/prolyl-tRNA synthetase: EPRS1 (103658276).
- Riboflavin <=> FMN. ATP + Riboflavin <=> ADP + FMN (R00549, EC 2.7.1.26). Catalysed by riboflavin kinase: RFK (103663351).
- FMN <=> FAD. ATP + FMN <=> Diphosphate + FAD (R00161, EC 2.7.7.2). Catalysed by FAD synthetase: FLAD1 (103668382).
- 4-Hydroxybenzoate + all-trans-Polyprenyl diphosphate <=> 4-Hydroxy-3-polyprenylbenzoate. all-trans-Polyprenyl diphosphate + 4-Hydroxybenzoate <=> 4-Hydroxy-3-polyprenylbenzoate + Diphosphate (R05000, EC 2.5.1.39). Catalysed by 4-hydroxybenzoate polyprenyltransferase: COQ2 (103665371).
- 2-Methoxy-6-all-trans-polyprenyl-1,4-benzoquinol <=> 5-Methoxy-2-methyl-3-(all-trans-polyprenyl)benzene-1,4-diol. S-Adenosyl-L-methionine + 2-Methoxy-6-all-trans-polyprenyl-1,4-benzoquinol <=> S-Adenosyl-L-homocysteine + 5-Methoxy-2-methyl-3-(all-trans-polyprenyl)benzene-1,4-diol (R09737, EC 2.1.1.201). Catalysed by 2-methoxy-6-polyprenyl-1,4-benzoquinol methylase: COQ5 (103678322).
- 5-Methoxy-2-methyl-3-(all-trans-polyprenyl)benzene-1,4-diol <=> 3-Demethylubiquinol. 5-Methoxy-2-methyl-3-(all-trans-polyprenyl)benzene-1,4-diol + Reduced acceptor + Oxygen <=> 3-Demethylubiquinol + Acceptor + H2O (R12067, EC 1.14.99.60). Catalysed by 3-demethoxyubiquinol 3-hydroxylase: COQ7 (103668644).
- D-Fructose 6-phosphate <=> D-Mannose 6-phosphate. D-Mannose 6-phosphate <=> D-Fructose 6-phosphate (R00772, EC 5.3.1.8). Catalysed by mannose-6-phosphate isomerase: MPI (103678984).
- D-Mannose 6-phosphate <=> D-Mannose 1-phosphate (R01818, EC 5.4.2.8). Catalysed by phosphomannomutase: PMM2 (103668581), PMM1 (103674079).
- D-Mannose 1-phosphate <=> GDP-mannose. GTP + D-Mannose 1-phosphate <=> Diphosphate + GDP-mannose (R00885, EC 2.7.7.13). Catalysed by mannose-1-phosphate guanylyltransferase: GMPPA (103662741), GMPPB (103675095).
- L-Galactose <=> L-Galactono-1,4-lactone. L-Galactose + NAD+ <=> L-Galactono-1,4-lactone + NADH + H+ (R07675, EC 1.1.1.122). Catalysed by D-threo-aldose 1-dehydrogenase: HSD17B14 (103657102).
- L-Methionine <=> S-Adenosyl-L-methionine. Orthophosphate + Diphosphate + S-Adenosyl-L-methionine <=> ATP + L-Methionine + H2O (R00177, EC 2.5.1.6). Catalysed by S-adenosylmethionine synthetase: MAT2B (103664511), MAT1A (103667864), MAT2A (103671452).
- L-Tryptophan <=> Tryptamine. L-Tryptophan <=> Tryptamine + CO2 (R00685, EC 4.1.1.105, 4.1.1.28). Catalysed by aromatic-L-amino-acid/L-tryptophan decarboxylase: DDC (103674553).
- Amylose <=> Starch (R02110, EC 2.4.1.18). Catalysed by 1,4-alpha-glucan branching enzyme: GBE1 (103673176).
- L-Aspartate <=> beta-Alanine. L-Aspartate <=> beta-Alanine + CO2 (R00489, EC 4.1.1.11, 4.1.1.15). Catalysed by glutamate decarboxylase: GAD1 (103659552), 103676246, GAD2 (103680146); sulfinoalanine decarboxylase / aspartate 1-decarboxylase: CSAD (103675520), GADL1 (103680084).
- dTDP-glucose <=> dTDP-4-oxo-6-deoxy-D-glucose. dTDP-glucose <=> dTDP-4-oxo-6-deoxy-D-glucose + H2O (R06513, EC 4.2.1.46). Catalysed by dTDP-glucose 4,6-dehydratase: TGDS (103657594).
- Phenylpyruvate <=> L-Phenylalanine. L-Phenylalanine + 2-Oxoglutarate <=> Phenylpyruvate + L-Glutamate (R00694, EC 2.6.1.1, 2.6.1.5). Catalysed by tyrosine aminotransferase: TAT (103673588); aspartate aminotransferase, cytoplasmic: GOT1L1 (103659119), GOT1 (103675855); aspartate aminotransferase, mitochondrial: GOT2 (103673742).
- 24-Methylenecholesterol <=> 24-epi-Campesterol. 24-Methylenecholesterol + NADPH + H+ <=> 24-epi-Campesterol + NADP+ (R11096, EC 1.3.1.-). Catalysed by Delta24-sterol reductase: DHCR24.
- trans,trans-Farnesyl diphosphate <=> ditrans,polycis-Polyprenyl diphosphate. trans,trans-Farnesyl diphosphate + n Isopentenyl diphosphate <=> ditrans,polycis-Polyprenyl diphosphate + n Diphosphate (R05556, EC 2.5.1.87). Catalysed by ditrans,polycis-polyprenyl diphosphate synthase: DHDDS (103666770); dehydrodolichyl diphosphate syntase complex subunit NUS1: NUS1 (103663529).
- trans,trans-Farnesyl diphosphate <=> all-trans-Decaprenyl diphosphate. trans,trans-Farnesyl diphosphate + 7 Isopentenyl diphosphate <=> all-trans-Decaprenyl diphosphate + 7 Diphosphate (R09249, EC 2.5.1.91). Catalysed by decaprenyl-diphosphate synthase subunit 1: PDSS1 (103680139); decaprenyl-diphosphate synthase subunit 2: PDSS2 (103675843).
- trans,trans-Farnesyl diphosphate <=> S-Farnesyl protein. trans,trans-Farnesyl diphosphate + Protein-cysteine <=> S-Farnesyl protein + Diphosphate (R09844, EC 2.5.1.58). Catalysed by protein farnesyltransferase subunit beta: 103674342; protein farnesyltransferase/geranylgeranyltransferase type-1 subunit alpha: FNTA (103677044).
- S-Farnesyl protein <=> Protein C-terminal S-farnesyl-L-cysteine. S-Farnesyl protein + H2O <=> Protein C-terminal S-farnesyl-L-cysteine + Peptide (R09845, EC 3.4.24.84). Catalysed by STE24 endopeptidase: ZMPSTE24 (103682403); intramembrane prenyl-peptidase: RCE1 (103679502).
- Protein C-terminal S-farnesyl-L-cysteine <=> Protein C-terminal S-farnesyl-L-cysteine methyl ester. S-Adenosyl-L-methionine + Protein C-terminal S-farnesyl-L-cysteine <=> S-Adenosyl-L-homocysteine + Protein C-terminal S-farnesyl-L-cysteine methyl ester (R04496, EC 2.1.1.100). Catalysed by protein-S-isoprenylcysteine O-methyltransferase: ICMT (103666895).
- Farnesylcysteine <=> 2-trans,6-trans-Farnesal. Farnesylcysteine + Oxygen + H2O <=> 2-trans,6-trans-Farnesal + L-Cysteine + Hydrogen peroxide (R09562, EC 1.8.3.5, 1.8.3.6). Catalysed by prenylcysteine oxidase / farnesylcysteine lyase: PCYOX1 (103671811).
- Lanosterol <=> 4,4-Dimethyl-5alpha-cholesta-8,14,24-trien-3beta-ol. Lanosterol + 6 Reduced ferredoxin + 6 H+ + 3 Oxygen <=> 4,4-Dimethyl-5alpha-cholesta-8,14,24-trien-3beta-ol + Formate + 6 Oxidized ferredoxin + 4 H2O (R12323, EC 1.14.15.36). Catalysed by sterol 14alpha-demethylase: 103658707.
- Zymosterol <=> 5alpha-Cholest-8-en-3beta-ol. Zymosterol + NADPH + H+ <=> 5alpha-Cholest-8-en-3beta-ol + NADP+ (R07498, EC 1.3.1.72). Catalysed by Delta24-sterol reductase: DHCR24.
- Acyl-carrier protein + Malonyl-CoA <=> Malonyl-[acyl-carrier protein]. Malonyl-CoA + Acyl-carrier protein <=> CoA + Malonyl-[acyl-carrier protein] (R01626, EC 2.3.1.39). Catalysed by [acyl-carrier-protein] S-malonyltransferase: MCAT (103674048).
- Acetyl-CoA + Oxaloacetate <=> Citrate. ATP + Citrate + CoA <=> ADP + Orthophosphate + Acetyl-CoA + Oxaloacetate (R00352, EC 2.3.3.8). Catalysed by ATP citrate (pro-S)-lyase: ACLY (103672560).
- Acetyl-CoA <=> Malonyl-CoA. ATP + Acetyl-CoA + HCO3- <=> ADP + Orthophosphate + Malonyl-CoA (R00742, EC 6.4.1.2). Catalysed by acetyl-CoA carboxylase / biotin carboxylase 2: ACACB (103678344); acetyl-CoA carboxylase / biotin carboxylase 1: ACACA (103667312).
- Acetaldehyde <=> Acetate. Acetaldehyde + NAD+ + H2O <=> Acetate + NADH + H+ (R00710, EC 1.2.1.3). Catalysed by aldehyde dehydrogenase (NAD+): ALDH16A1 (103657124), ALDH3A2 (103658508), ALDH2 (103661184), ALDH1B1 (103678491); aldehyde dehydrogenase family 9 member A1: ALDH9A1 (103658223); aldehyde dehydrogenase family 7 member A1: ALDH7A1 (103670577).
- Acetate <=> Acetyl-CoA. ATP + Acetate + CoA <=> AMP + Diphosphate + Acetyl-CoA (R00235, EC 6.2.1.1). Catalysed by acetyl-CoA synthetase: ACSS2 (103669813), ACSS1 (103676218).
- Propanoyl-CoA + Acetyl-CoA <=> 2-Methylacetoacetyl-CoA. Propanoyl-CoA + Acetyl-CoA <=> CoA + 2-Methylacetoacetyl-CoA (R00927, EC 2.3.1.16). Catalysed by acetyl-CoA acyltransferase 2: ACAA2; acetyl-CoA acyltransferase: HADHB; acetyl-CoA acyltransferase 1: ACAA1.
- cis-beta-D-Glucosyl-2-hydroxycinnamate <=> cis-2-Hydroxycinnamate. cis-beta-D-Glucosyl-2-hydroxycinnamate + H2O <=> cis-2-Hydroxycinnamate + D-Glucose (R04998, EC 3.2.1.21). Catalysed by beta-glucosidase: 103658444.
- Acetaldehyde <=> Acetate. Acetaldehyde + NADP+ + H2O <=> Acetate + NADPH + H+ (R00711, EC 1.2.1.5). Catalysed by aldehyde dehydrogenase (NAD(P)+): ALDH3A1 (103658510), 103679525, ALDH3B1 (103679621).
- Very-long-chain acyl-CoA + Malonyl-CoA <=> Very-long-chain 3-oxoacyl-CoA. Very-long-chain acyl-CoA + Malonyl-CoA <=> Very-long-chain 3-oxoacyl-CoA + CO2 + CoA (R10825, EC 2.3.1.199). Catalysed by elongation of very long chain fatty acids protein 6: ELOVL6 (103661747); elongation of very long chain fatty acids protein 2: ELOVL2 (103664917); elongation of very long chain fatty acids protein 5: ELOVL5 (103663993); elongation of very long chain fatty acids protein 1: ELOVL1 (103670810); elongation of very long chain fatty acids protein 3: ELOVL3 (103680399); elongation of very long chain fatty acids protein 4: ELOVL4 (103657419); elongation of very long chain fatty acids protein 7: ELOVL7 (103663654).
- Malonyl-CoA <=> Dodecanoyl-[acyl-carrier protein]. Malonyl-CoA + Acetyl-CoA <=> Dodecanoyl-[acyl-carrier protein] (R11671). Catalysed by [acyl-carrier-protein] S-malonyltransferase: MCAT.
- 4-Hydroxybenzoate + all-trans-Nonaprenyl diphosphate <=> 3-Nonaprenyl-4-hydroxybenzoate. all-trans-Nonaprenyl diphosphate + 4-Hydroxybenzoate <=> Diphosphate + 3-Nonaprenyl-4-hydroxybenzoate (R07273, EC 2.5.1.39). Catalysed by 4-hydroxybenzoate polyprenyltransferase: COQ2.
- (9Z,12Z,15Z)-Octadecatrienoic acid <=> Stearidonic acid. (9Z,12Z,15Z)-Octadecatrienoic acid + Reduced acceptor + Oxygen <=> Stearidonic acid + Acceptor + 2 H2O (R07861, EC 1.14.19.-). Catalysed by acyl-CoA 6-desaturase (Delta-6 desaturase): 103678231.
- L-Aspartate <=> Oxaloacetate. L-Aspartate + 2-Oxoglutarate <=> Oxaloacetate + L-Glutamate (R00355, EC 2.6.1.1). Catalysed by aspartate aminotransferase, cytoplasmic: GOT1L1, GOT1; aspartate aminotransferase, mitochondrial: GOT2.
- Pyruvate <=> Phosphoenolpyruvate. ATP + Pyruvate <=> ADP + Phosphoenolpyruvate (R00200, EC 2.7.1.40). Catalysed by pyruvate kinase: PKM (103679016); pyruvate kinase isozymes R/L: PKLR (103668697).
- Pyruvate <=> Acetyl-CoA. Pyruvate + CoA + NAD+ <=> Acetyl-CoA + CO2 + NADH + H+ (R00209, EC 1.2.1.104). Catalysed by pyruvate dehydrogenase E1 component subunit alpha: PDHA1 (103668166), PDHA2 (103677911); pyruvate dehydrogenase E1 component subunit beta: PDHB (103674206); dihydrolipoyl dehydrogenase: DLD; pyruvate dehydrogenase E2 component (dihydrolipoyllysine-residue acetyltransferase): DLAT (103662389).

This pathway is Biosynthesis of secondary metabolites - Ursus maritimus (polar bear).
KEGG pathway umr01110
Class: Pathway map
